One subsystem of AGORA2 Escherichia coli MA6, a genome-scale metabolic model of Escherichia coli MA6, version 2.01: 3 reactions and 4 genes.

- p-Hydroxyphenylethanolamine ⇌ (4-hydroxyphenyl)acetaldehyde + Ammonium in the cytosol. Octopamine hydro-lyase (deaminating), encoded by BE28_RS09605 or WP_000174589.1.
- Flavin adenine dinucleotide oxidized + Water + trimethylamine → Flavin adenine dinucleotide reduced + proton + Trimethylamine N-oxide in the cytosol. NADH:trimethylamine-N-oxide oxidoreductase, irreversible, encoded by BE28_RS17780 or BE28_RS11995.
- 2 proton + Nicotinamide adenine dinucleotide - reduced + Trimethylamine N-oxide → Water + Nicotinamide adenine dinucleotide + trimethylamine in the cytosol. NADH:trimethylamine-N-oxide oxidorductase, irreversible, encoded by BE28_RS17780 or BE28_RS11995.

Subsystem: Primary amine metabolism